# Sulfur cycle - Lysinibacillus sp. RS11
KEGG pathway lyr01320
Organism: Lysinibacillus sp. RS11 (Prokaryotes > Bacteria > Bacilli > Lysinibacillus)
Derived from the reference map by orthology, which does not show that the pathway is active here.
Only part of this genome's gene assignments is listed here.
Class: Pathway map

Sulfur is one of the six most common chemical elements CHNOPS that constitute living organisms. This map shows a biogeochemical cycle of sulfur compounds and how different microorganisms are responsible for chemical transformations under different environments including atmospheric, hydrospheric and lithospheric environments. Details of chemical reactions and responsible enzymes are shown in map00920 for Sulfur metabolism. Here chemical transformations are represented by KEGG modules, including sulfur reduction from elemental sulfur to hydrogen sulfide by sulfur-reducing bacteria and archaea, sulfide oxidation from hydrogen sulfide to elemental sulfur by sulfur-oxidizing phototrophs, sulfur oxidataion from thiosulfate to sulfate by sulfur-oxidizing chemotrophs, dissimilatory sulfate reduction by sulfate-reducing bacteria and archaea, and assimilatory sulfate reduction by both prokaryotes and eukaryotes excluding animals.

## Assimilatory sulfate reduction, sulfate => H2S (module M00176, complete in this genome)
1) Sulfate => Adenylyl sulfate. ATP + Sulfate <=> Diphosphate + Adenylyl sulfate (R00529, EC 2.7.7.4). Catalysed by sulfate adenylyltransferase: sat (AB9L17_19820).
2) Adenylyl sulfate => 3'-Phosphoadenylyl sulfate. ATP + Adenylyl sulfate <=> ADP + 3'-Phosphoadenylyl sulfate (R00509, EC 2.7.1.25). Catalysed by adenylylsulfate kinase: cysC (AB9L17_19815).
3) 3'-Phosphoadenylyl sulfate => Sulfite. Reaction R02021.
4) Sulfite => Hydrogen sulfide. Hydrogen sulfide + 3 NADP+ + 3 H2O <=> Sulfite + 3 NADPH + 3 H+ (R00858, EC 1.8.1.2). Catalysed by sulfite reductase (NADPH) hemoprotein beta-component: cysI (AB9L17_19835).

## Further reactions
  Hydrogen sulfide => L-Cysteine. O-Acetyl-L-serine + Hydrogen sulfide <=> L-Cysteine + Acetate (R00897, EC 2.5.1.47). Catalysed by cysteine synthase: cysK (AB9L17_00560).

## Modules complete in this genome
  Cysteine biosynthesis, serine => cysteine (M00021)
  Assimilatory sulfate reduction, sulfate => H2S (M00176)
